One subsystem of 1512.95 (emmamglass/ProbioticsAndWomensHealth), a genome-scale metabolic model of [Clostridium] symbiosum: 17 reactions and 34 genes.
The model file names no subsystems; reactions are grouped by the subsystem or pathway that their identifiers have in BiGG, VMH, KEGG or MetaCyc, so a group may be only a fragment of its pathway.
Identifiers like lacy:A4V08_10280 are KEGG genes, often of other species, which seem to stand in for this genome's matching genes.

1. Protein-N(pai)-phosphohistidine:sugar N(pai)-phosphotransferase, EC 2.7.1.69
   D-Mannitol + Protein N-pros-phosphohistidine <=> Protein histidine + 1-O-phosphonato-D-mannitol  (cytosol)
   Genes: lacy:A4V08_10280 or lacy:A4V08_10265 or dat:HRM2_08670

2. Protein-N(pai)-phosphohistidine:sugar N(pai)-phosphotransferase, EC 2.7.1.69
   D-Fructose + Protein N-pros-phosphohistidine <=> D-fructose-1-phosphate + Protein histidine  (cytosol)
   Genes: vbs:EGM51_02245 or csh:Closa_2439

3. D-Fructose 1-phosphate D-glyceraldehyde-3-phosphate-lyase, EC 4.1.2.13
   D-fructose-1-phosphate <=> D-Glyceraldehyde + Glycerone-phosphate  (cytosol)
   Genes: byl:A4V09_19235 or eav:EH197_12635 or byl:A4V09_23415 or bprs:CK3_00680 or lacy:A4V08_25745

4. L-Fuculose-1-Phosphate Lactaldehyde-Lyase, EC 4.1.2.17
   L-Fuculose1-phosphate <=> L-Lactaldehyde + Glycerone-phosphate  (cytosol)
   Genes: metf:CFE53_03685

5. ATP:D-glyceraldehyde 3-phosphotransferase, EC 2.7.1.28
   ATP + D-Glyceraldehyde <=> ADP + H+ + Glyceraldehyde3-phosphate  (cytosol)
   Genes: acel:acsn021_24320

6. Fructose-1-Phosphate Kinase, EC 2.7.1.56
   ATP + D-fructose-1-phosphate <=> ADP + H+ + D-fructose-1,6-bisphosphate  (cytosol)
   Genes: capr:EQM14_14545 or lacy:A4V08_26325

7. Protein-N(pai)-phosphohistidine:sugar N(pai)-phosphotransferase, EC 2.7.1.69
   beta-D-Mannose + Protein N-pros-phosphohistidine <=> D-mannose-6-phosphate + Protein histidine  (cytosol)
   Genes: lzh:D1B17_12095

8. D-Mannose 6-phosphate 1,6-phosphomutase, EC 5.4.2.8
   D-Mannose1-phosphate <=> D-mannose-6-phosphate  (cytosol)
   Genes: bbag:E1O_12680

9. D-Allose-6-Phosphate Aldose-Ketose-Isomerase, EC 5.3.1.-
   D-Allose 6-phosphate <=> Allulose 6-phosphate  (cytosol)
   Genes: cbol:CGC65_28825 or pcay:FRD00_24375

10. L-Rhamnonate hydro-lyase, EC 4.2.1.90
   L-Rhamnonate => 2-Dehydro-3-deoxy-L-rhamnonate + H2O  (cytosol)
   Genes: ppru:FDP22_21545

11. Mannose-1-Phosphate Guanylyltransferase, EC 2.7.7.13
   D-Mannose1-phosphate + GTP => GDP-mannose + PPi  (cytosol)
   Genes: gtm:GT3921_03115 or selt:BCS37_02210

12. D-Glucitol:NAD+ 2-oxidoreductase, EC 1.1.1.124, 1.1.1.138, 1.1.1.14
   Sorbitol + NAD <=> NADH + H+ + D-Fructose  (cytosol)
   Genes: ocn:CUC15_16790 or blab:EYS05_08735 or pow:IJ21_48310 or byl:A4V09_19240

13. ATP:D-fructose 6-phosphotransferase, EC 2.7.1.1, 2.7.1.4
   ATP + D-Fructose <=> ADP + H+ + 6-O-phosphonato-beta-D-fructofuranose  (cytosol)
   Genes: cthm:CFE_0367 or rto:RTO_06830 or bprs:CK3_03210 or rum:CK1_23460

14. Diphosphate:Beta-D-Fructose-6-Phosphate 1-Phosphotransferase, EC 2.7.1.90
   6-O-phosphonato-beta-D-fructofuranose + PPi <=> 1,6-di-O-phosphonato-beta-D-fructofuranose + Phosphate + H+  (cytosol)
   Genes: cso:CLS_01060 or bprs:CK3_24450 or cso:CLS_19910

15. GDP-6-deoxy-D-mannose:NADP+ 4-oxidoreductase, EC 1.1.1.187, 1.1.1.281
   GDP-D-rhamnose + NADP <=> GDP-4-dehydro-D-rhamnose + NADPH + H+  (cytosol)
   Genes: amo:Anamo_1883

16. GDP-6-deoxy-D-mannose:NAD+ 4-oxidoreductase, EC 1.1.1.187, 1.1.1.281
   GDP-D-rhamnose + NAD <=> NADH + H+ + GDP-4-dehydro-D-rhamnose  (cytosol)
   Genes: amo:Anamo_1883

17. rxn02313, EC 1.1.1.-
   L-Sorbose 1P + NADPH + H+ <=> D-mannitol-1-phosphate + NADP  (cytosol)
   Genes: lacy:A4V08_10255

Subsystem: Fructose and mannose metabolism